One subsystem of 150 (SBRG/bigg_models), a genome-scale metabolic model of an organism or community that the file does not name: 323 reactions and 235 genes (part 1 of 2).

- 1,2-Diacyl-sn-glycerol (didodecanoyl, n-C12:0) [periplasm] => 1,2-Diacyl-sn-glycerol (didodecanoyl, n-C12:0) [cytosol]. 1,2 diacylglycerol transport via flipping (periplasm to cytoplasm, n-C12:0), no gene assigned.
- 1,2-Diacyl-sn-glycerol (ditetradecanoyl, n-C14:0) [periplasm] => 1,2-Diacyl-sn-glycerol (ditetradecanoyl, n-C14:0) [cytosol]. 1,2 diacylglycerol transport via flipping (periplasm to cytoplasm, n-C14:0), no gene assigned.
- 1,2-Diacyl-sn-glycerol (ditetradec-7-enoyl, n-C14:1) [periplasm] => 1,2-Diacyl-sn-glycerol (ditetradec-7-enoyl, n-C14:1) [cytosol]. 1,2 diacylglycerol transport via flipping (periplasm to cytoplasm, n-C14:1), no gene assigned.
- 1,2-Diacyl-sn-glycerol (dihexadecanoyl, n-C16:0) [periplasm] => 1,2-Diacyl-sn-glycerol (dihexadecanoyl, n-C16:0) [cytosol]. 1,2 diacylglycerol transport via flipping (periplasm to cytoplasm, n-C16:0), no gene assigned.
- 1,2-Diacyl-sn-glycerol (dihexadec-9-enoyl, n-C16:1) [periplasm] => 1,2-Diacyl-sn-glycerol (dihexadec-9-enoyl, n-C16:1) [cytosol]. 1,2 diacylglycerol transport via flipping (periplasm to cytoplasm, n-C16:1), no gene assigned.
- 1,2-Diacyl-sn-glycerol (dioctadecanoyl, n-C18:0) [periplasm] => 1,2-Diacyl-sn-glycerol (dioctadecanoyl, n-C18:0) [cytosol]. 1,2 diacylglycerol transport via flipping (periplasm to cytoplasm, n-C18:0), no gene assigned.
- 1,2-Diacyl-sn-glycerol (dioctadec-11-enoyl, n-C18:1) [periplasm] => 1,2-Diacyl-sn-glycerol (dioctadec-11-enoyl, n-C18:1) [cytosol]. 1,2 diacylglycerol transport via flipping (periplasm to cytoplasm, n-C18:1), no gene assigned.
- (R)-Propane-1,2-diol [periplasm] <=> (R)-Propane-1,2-diol [cytosol]. (R)-Propane-1,2-diol facilitated transport (periplasm), no gene assigned.
- (S)-Propane-1,2-diol [periplasm] <=> (S)-Propane-1,2-diol [cytosol]. (S)-Propane-1,2-diol facilitated transport (periplasm), no gene assigned.
- ATP [cytosol] + H2O [cytosol] + 1,4-alpha-D-glucan [periplasm] => 1,4-alpha-D-glucan [cytosol] + Phosphate [cytosol] + H+ [cytosol] + ADP [cytosol]. 1,4-alpha-D-glucan transport via ABC system (periplasm), encoded by ECUMN_4568 and ECUMN_4567 and ECUMN_4566 and ECUMN_4569.
- 2,3-diaminopropionate [periplasm] + H+ [periplasm] => H+ [cytosol] + 2,3-diaminopropionate [cytosol]. 2,3-diaminopropionate transport in via proton symport, no gene assigned.
- 2-dodecanoyl-sn-glycerol 3-phosphate [periplasm] => 2-dodecanoyl-sn-glycerol 3-phosphate [cytosol]. 2-Acyl-sn-glycero-3-phosphatidate (n-C12:0) transporter via facilitated diffusion (periplasm), encoded by ECUMN_3162.
- 2-tetradecanoyl-sn-glycerol 3-phosphate [periplasm] => 2-tetradecanoyl-sn-glycerol 3-phosphate [cytosol]. 2-Acyl-sn-glycero-3-phosphatidate (n-C14:0) transporter via facilitated diffusion (periplasm), encoded by ECUMN_3162.
- 2-tetradec-7-enoyl-sn-glycerol 3-phosphate [periplasm] => 2-tetradec-7-enoyl-sn-glycerol 3-phosphate [cytosol]. 2-Acyl-sn-glycero-3-phosphatidate (n-C14:1) transporter via facilitated diffusion (periplasm), encoded by ECUMN_3162.
- 2-hexadecanoyl-sn-glycerol 3-phosphate [periplasm] => 2-hexadecanoyl-sn-glycerol 3-phosphate [cytosol]. 2-Acyl-sn-glycero-3-phosphatidate (n-C16:0) transporter via facilitated diffusion (periplasm), encoded by ECUMN_3162.
- 2-hexadec-9-enoyl-sn-glycerol 3-phosphate [periplasm] => 2-hexadec-9-enoyl-sn-glycerol 3-phosphate [cytosol]. 2-Acyl-sn-glycero-3-phosphatidate (n-C16:1) transporter via facilitated diffusion (periplasm), encoded by ECUMN_3162.
- 2-octadecanoyl-sn-glycerol 3-phosphate [periplasm] => 2-octadecanoyl-sn-glycerol 3-phosphate [cytosol]. 2-Acyl-sn-glycero-3-phosphatidate (n-C18:0) transporter via facilitated diffusion (periplasm), encoded by ECUMN_3162.
- 2-octadec-11-enoyl-sn-glycerol 3-phosphate [periplasm] => 2-octadec-11-enoyl-sn-glycerol 3-phosphate [cytosol]. 2-Acyl-sn-glycero-3-phosphatidate (n-C18:1) transporter via facilitated diffusion (periplasm), encoded by ECUMN_3162.
- 2-Acyl-sn-glycero-3-phosphoethanolamine (n-C12:0) [periplasm] => 2-Acyl-sn-glycero-3-phosphoethanolamine (n-C12:0) [cytosol]. 2-Acyl-sn-glycero-3-phosphoethanolamine (n-C12:0) transporter via facilitated diffusion (periplasm), encoded by ECUMN_3162.
- 2-Acyl-sn-glycero-3-phosphoethanolamine (n-C14:0) [periplasm] => 2-Acyl-sn-glycero-3-phosphoethanolamine (n-C14:0) [cytosol]. 2-Acyl-sn-glycero-3-phosphoethanolamine (n-C14:0) transporter via facilitated diffusion (periplasm), encoded by ECUMN_3162.
- 2-Acyl-sn-glycero-3-phosphoethanolamine (n-C14:1) [periplasm] => 2-Acyl-sn-glycero-3-phosphoethanolamine (n-C14:1) [cytosol]. 2-Acyl-sn-glycero-3-phosphoethanolamine (n-C14:1) transporter via facilitated diffusion (periplasm), encoded by ECUMN_3162.
- 2-Acyl-sn-glycero-3-phosphoethanolamine (n-C16:0) [periplasm] => 2-Acyl-sn-glycero-3-phosphoethanolamine (n-C16:0) [cytosol]. 2-Acyl-sn-glycero-3-phosphoethanolamine (n-C16:0) transporter via facilitated diffusion (periplasm), encoded by ECUMN_3162.
- 2-Acyl-sn-glycero-3-phosphoethanolamine (n-C16:1) [periplasm] => 2-Acyl-sn-glycero-3-phosphoethanolamine (n-C16:1) [cytosol]. 2-Acyl-sn-glycero-3-phosphoethanolamine (n-C16:1) transporter via facilitated diffusion (periplasm), encoded by ECUMN_3162.
- 2-Acyl-sn-glycero-3-phosphoethanolamine (n-C18:0) [periplasm] => 2-Acyl-sn-glycero-3-phosphoethanolamine (n-C18:0) [cytosol]. 2-Acyl-sn-glycero-3-phosphoethanolamine (n-C18:0) transporter via facilitated diffusion (periplasm), encoded by ECUMN_3162.
- 2-Acyl-sn-glycero-3-phosphoethanolamine (n-C18:1) [periplasm] => 2-Acyl-sn-glycero-3-phosphoethanolamine (n-C18:1) [cytosol]. 2-Acyl-sn-glycero-3-phosphoethanolamine (n-C18:1) transporter via facilitated diffusion (periplasm), encoded by ECUMN_3162.
- 2-Acyl-sn-glycero-3-phosphoglycerol (n-C12:0) [periplasm] => 2-Acyl-sn-glycero-3-phosphoglycerol (n-C12:0) [cytosol]. 2-Acyl-sn-glycero-3-phosphoglycerol (n-C12:0) transporter via facilitated diffusion (periplasm), encoded by ECUMN_3162.
- 2-Acyl-sn-glycero-3-phosphoglycerol (n-C14:0) [periplasm] => 2-Acyl-sn-glycero-3-phosphoglycerol (n-C14:0) [cytosol]. 2-Acyl-sn-glycero-3-phosphoglycerol (n-C14:0) transporter via facilitated diffusion (periplasm), encoded by ECUMN_3162.
- 2-Acyl-sn-glycero-3-phosphoglycerol (n-C14:1) [periplasm] => 2-Acyl-sn-glycero-3-phosphoglycerol (n-C14:1) [cytosol]. 2-Acyl-sn-glycero-3-phosphoglycerol (n-C14:1) transporter via facilitated diffusion (periplasm), encoded by ECUMN_3162.
- 2-Acyl-sn-glycero-3-phosphoglycerol (n-C16:0) [periplasm] => 2-Acyl-sn-glycero-3-phosphoglycerol (n-C16:0) [cytosol]. 2-Acyl-sn-glycero-3-phosphoglycerol (n-C16:0) transporter via facilitated diffusion (periplasm), encoded by ECUMN_3162.
- 2-Acyl-sn-glycero-3-phosphoglycerol (n-C16:1) [periplasm] => 2-Acyl-sn-glycero-3-phosphoglycerol (n-C16:1) [cytosol]. 2-Acyl-sn-glycero-3-phosphoglycerol (n-C16:1) transporter via facilitated diffusion (periplasm), encoded by ECUMN_3162.
- 2-Acyl-sn-glycero-3-phosphoglycerol (n-C18:0) [periplasm] => 2-Acyl-sn-glycero-3-phosphoglycerol (n-C18:0) [cytosol]. 2-Acyl-sn-glycero-3-phosphoglycerol (n-C18:0) transporter via facilitated diffusion (periplasm), encoded by ECUMN_3162.
- 2-Acyl-sn-glycero-3-phosphoglycerol (n-C18:1) [periplasm] => 2-Acyl-sn-glycero-3-phosphoglycerol (n-C18:1) [cytosol]. 2-Acyl-sn-glycero-3-phosphoglycerol (n-C18:1) transporter via facilitated diffusion (periplasm), encoded by ECUMN_3162.
- H+ [cytosol] + 3-Hydroxypropanoate [cytosol] => H+ [periplasm] + 3-Hydroxypropanoate [periplasm]. 3-hydroxypropionate transport via proton symport (periplasm), no gene assigned.
- H+ [periplasm] + 5-Dehydro-D-gluconate [periplasm] <=> H+ [cytosol] + 5-Dehydro-D-gluconate [cytosol]. 5-Dehydro-D-gluconate transport via proton symport, reversible (periplasm), encoded by ECUMN_4797.
- H+ [cytosol] + 5-Methylthio-D-ribose [cytosol] => H+ [periplasm] + 5-Methylthio-D-ribose [periplasm]. 5-Methylthio-D-ribose transport via proton symport (periplasm), no gene assigned.
- Acetoacetate [periplasm] + H+ [periplasm] <=> H+ [cytosol] + Acetoacetate [cytosol]. Acetoacetate transport via proton symport  (periplasm), encoded by ECUMN_2561.
- Acetaldehyde [periplasm] <=> Acetaldehyde [cytosol]. Acetaldehyde reversible transport (periplasm), spontaneous (no gene).
- N-Acetyl-D-glucosamine [periplasm] + Phosphoenolpyruvate [cytosol] => N-Acetyl-D-glucosamine 6-phosphate [cytosol] + Pyruvate [cytosol]. N-Acetyl-D-glucosamine transport via PEP:Pyr PTS  (periplasm), encoded by (ECUMN_2739 and ECUMN_1279 and ECUMN_2737 and ECUMN_2738) or (ECUMN_0764 and ECUMN_2737 and ECUMN_2738).
- H+ [periplasm] + Pyruvate [periplasm] <=> Pyruvate [cytosol] + H+ [cytosol]. Pyruvate reversible transport via proton symport (periplasm), no gene assigned.
- Phosphoenolpyruvate [cytosol] + N-Acetyl-D-mannosamine [periplasm] => Pyruvate [cytosol] + N-Acetyl-D-mannosamine 6-phosphate [cytosol]. N-acetyl-D-mannosamine transport via PTS  (periplasm), encoded by ECUMN_2109 and ECUMN_2110 and ECUMN_2111 and ECUMN_2737 and ECUMN_2738.
- N-Acetylmuramate [periplasm] + Phosphoenolpyruvate [cytosol] => Pyruvate [cytosol] + N-acetylmuramate 6-phosphate [cytosol]. N-acetylmuramate transport via PEP:Pyr PTS (periplasm), encoded by ECUMN_2739 and ECUMN_2750 and ECUMN_2737 and ECUMN_2738.
- N-Acetylneuraminate [periplasm] + H+ [periplasm] => N-Acetylneuraminate [cytosol] + H+ [cytosol]. N-acetylneuraminate proton symport (periplasm), encoded by ECUMN_3698.
- O-Acetyl-L-serine [cytosol] => O-Acetyl-L-serine [periplasm]. O-Acetyl-L-serine export via facilitated transport, encoded by ECUMN_2903 or ECUMN_1801.
- H+ [periplasm] + Acetate [periplasm] <=> H+ [cytosol] + Acetate [cytosol]. Acetate reversible transport via proton symport (periplasm), no gene assigned.
- Acetate [periplasm] + Sodium [periplasm] => Acetate [cytosol] + Sodium [cytosol]. Na+/Acetate symport (periplasm), encoded by ECUMN_4603.
- H+ [periplasm] + Adenine [periplasm] <=> H+ [cytosol] + Adenine [cytosol]. Adenine transport via proton symport (reversible) (periplasm), encoded by ECUMN_4170 or ECUMN_4191.
- H+ [periplasm] + Adenosine [periplasm] => Adenosine [cytosol] + H+ [cytosol]. Adenosine transport in via proton symport (periplasm), encoded by ECUMN_3319 or ECUMN_2722.
- Adenosylcobalamin [periplasm] + ATP [cytosol] + H2O [cytosol] => Adenosylcobalamin [cytosol] + Phosphate [cytosol] + ADP [cytosol] + H+ [cytosol]. Adenosylcobalamin transport via ABC system (periplasm), encoded by ECUMN_2002 and ECUMN_2000 and ECUMN_0156.
- 2-Oxoglutarate [periplasm] + H+ [periplasm] <=> 2-Oxoglutarate [cytosol] + H+ [cytosol]. 2-oxoglutarate reversible transport via symport (periplasm), encoded by ECUMN_2913.
- H2O [cytosol] + D-Alanyl-D-alanine [periplasm] + ATP [cytosol] => H+ [cytosol] + D-Alanyl-D-alanine [cytosol] + ADP [cytosol] + Phosphate [cytosol]. D-alanyl-D-alanine (DalaDala) transport via ABC system (periplasm), encoded by (ECUMN_1741 and ECUMN_1740 and ECUMN_1739 and ECUMN_1738 and ECUMN_1737) or (ECUMN_4055 and ECUMN_4053 and ECUMN_4052 and ECUMN_4051 and ECUMN_4050).
- H2O [cytosol] + ATP [cytosol] + L-Alanine [periplasm] => H+ [cytosol] + Phosphate [cytosol] + L-Alanine [cytosol] + ADP [cytosol]. L-alanine transport via ABC system (periplasm), encoded by ECUMN_3916 and ECUMN_3917 and ECUMN_3919 and ECUMN_3922 and ECUMN_3918.
- L-Alanine [periplasm] + H+ [periplasm] <=> H+ [cytosol] + L-Alanine [cytosol]. ALAt2rpp, no gene assigned.
- H+ [periplasm] + L-Alanine [periplasm] => H+ [cytosol] + L-Alanine [cytosol]. L-alanine transport in via proton symport (periplasm), encoded by ECUMN_4743.
- Sodium [periplasm] + L-Alanine [periplasm] => L-Alanine [cytosol] + Sodium [cytosol]. L-alanine transport in via sodium symport (periplasm), encoded by ECUMN_0007.
- Allantoin [periplasm] + H+ [periplasm] <=> H+ [cytosol] + Allantoin [cytosol]. Allantoin transport in via proton symport (periplasm), encoded by ECUMN_0551.
- H2O [cytosol] + ATP [cytosol] + Aerobactin [periplasm] => H+ [cytosol] + Phosphate [cytosol] + Aerobactin [cytosol] + ADP [cytosol]. Aerobactin transport via ABC system (periplasm), encoded by ECUMN_0150 and ECUMN_0148 and ECUMN_0149.
- Phosphoenolpyruvate [cytosol] + Arbutin [periplasm] => Arbutin 6-phosphate [cytosol] + Pyruvate [cytosol]. Arbutin transport via PEP:Pyr PTS (periplasm), encoded by ECUMN_3037 and ECUMN_2737 and ECUMN_2738.
- L-Ascorbate [periplasm] + Phosphoenolpyruvate [cytosol] => Pyruvate [cytosol] + L-ascorbate-6-phosphate [cytosol]. L-ascorbate transport via PEP:Pyr PTS (periplasm), encoded by ECUMN_2737 and ECUMN_2738 and ECUMN_4728 and ECUMN_4727 and ECUMN_4726.
- H2O [cytosol] + ATP [cytosol] + L-Asparagine [periplasm] => H+ [cytosol] + Phosphate [cytosol] + ADP [cytosol] + L-Asparagine [cytosol]. L-asparagine transport via ABC system (periplasm), no gene assigned.
- H+ [periplasm] + L-Asparagine [periplasm] <=> H+ [cytosol] + L-Asparagine [cytosol]. L-asparagine reversible transport via proton symport (periplasm), encoded by ECUMN_1702.
- H2O [cytosol] + ATP [cytosol] + arsenite [cytosol] => H+ [cytosol] + Phosphate [cytosol] + ADP [cytosol] + arsenite [periplasm]. Arsenite efflux via ATP hydrolysis (periplasm) (EC 3.6.3.16), encoded by ECUMN_3992.
- L-Aspartate [periplasm] + H2O [cytosol] + ATP [cytosol] => L-Aspartate [cytosol] + H+ [cytosol] + ADP [cytosol] + Phosphate [cytosol]. L-aspartate transport via ABC system (periplasm) (EC 3.6.3.21), encoded by ECUMN_0749 and ECUMN_0748 and ECUMN_0747 and ECUMN_0746.
- H+ [periplasm] + L-Aspartate [periplasm] <=> L-Aspartate [cytosol] + H+ [cytosol]. ASPt2rpp, no gene assigned.
- 2 H+ [periplasm] + L-Aspartate [periplasm] => L-Aspartate [cytosol] + 2 H+ [cytosol]. Aspartate transport via proton symport (2 H) (periplasm), encoded by ECUMN_4035.
- 3 H+ [periplasm] + L-Aspartate [periplasm] => L-Aspartate [cytosol] + 3 H+ [cytosol]. L-asparate transport via proton symport (3 H) (periplasm), encoded by ECUMN_4673 or ECUMN_4655.
- H+ [periplasm] + L-Aspartate [periplasm] => L-Aspartate [cytosol] + H+ [cytosol]. L-aspartate transport in via proton symport (periplasm), encoded by ECUMN_4613.
- crotonobetaine [periplasm] + H+ [periplasm] <=> crotonobetaine [cytosol] + H+ [cytosol]. Cronobetaine outward transport (H+ antiport), encoded by ECUMN_4642.
- beta-Alanine [periplasm] + H+ [periplasm] => beta-Alanine [cytosol] + H+ [cytosol]. Beta-alanine transport in via proton symport (periplasm), encoded by ECUMN_4743.
- H+ [periplasm] + Biotin [periplasm] => H+ [cytosol] + Biotin [cytosol]. Biotin transport via proton symport (periplasm), no gene assigned.
- butanesulfonate [periplasm] + ATP [cytosol] + H2O [cytosol] => H+ [cytosol] + Phosphate [cytosol] + butanesulfonate [cytosol] + ADP [cytosol]. Butanesulfonate transport via ABC system (periplasm), encoded by (ECUMN_1132 and ECUMN_1129 and ECUMN_1130) or (ECUMN_0405 and ECUMN_0406 and ECUMN_0407).
- H+ [periplasm] + Butyrate (n-C4:0) [periplasm] <=> H+ [cytosol] + Butyrate (n-C4:0) [cytosol]. Butyrate transport via proton symport, reversible (periplasm), encoded by ECUMN_2561.
- H2O [cytosol] + ATP [cytosol] + Cobinamide [periplasm] => Phosphate [cytosol] + Cobinamide [cytosol] + H+ [cytosol] + ADP [cytosol]. Cobinamide transport via ABC system (uptake, periplasm) (EC 3.6.3.33), encoded by ECUMN_2002 and ECUMN_2000 and ECUMN_0156.
- H2O [cytosol] + Cob(I)alamin [periplasm] + ATP [cytosol] => Phosphate [cytosol] + Cob(I)alamin [cytosol] + ADP [cytosol] + H+ [cytosol]. Cob(1)alamin transport via ABC system (periplasm) (EC 3.6.3.33), encoded by ECUMN_2002 and ECUMN_2000 and ECUMN_0156.
- H2O [cytosol] + Cys-Gly [periplasm] + ATP [cytosol] => H+ [cytosol] + ADP [cytosol] + Phosphate [cytosol] + Cys-Gly [cytosol]. L-Cysteinylglycine (Cys-Gly) transport via ABC system (periplasm), encoded by ECUMN_4055 and ECUMN_4053 and ECUMN_4052 and ECUMN_4051 and ECUMN_4050.
- H2O [cytosol] + Choline [periplasm] + ATP [cytosol] => H+ [cytosol] + Phosphate [cytosol] + Choline [cytosol] + ADP [cytosol]. Choline transport via ABC system (periplasm), encoded by ECUMN_2462 and ECUMN_2463 and ECUMN_2464 and ECUMN_2465.
- Choline [periplasm] + H+ [periplasm] => Choline [cytosol] + H+ [cytosol]. Choline transport via proton symport (periplasm), encoded by ECUMN_0352.
- Phosphoenolpyruvate [cytosol] + N,N'-diacetylchitobiose [periplasm] => Pyruvate [cytosol] + diacetylchitobiose-6-phosphate [cytosol]. Chitobiose transport via PEP:Pyr PTS (periplasm), encoded by ECUMN_2738.
- CO2 [periplasm] <=> CO2 [cytosol]. CO2 transporter via diffusion (periplasm), spontaneous (no gene).
- coprogen [periplasm] + ATP [cytosol] + H2O [cytosol] => coprogen [cytosol] + Phosphate [cytosol] + ADP [cytosol] + H+ [cytosol]. Coprogen transport via ABC system (periplasm), encoded by ECUMN_0150 and ECUMN_0148 and ECUMN_0149.
- H2O [cytosol] + L-Carnitine [periplasm] + ATP [cytosol] => L-Carnitine [cytosol] + H+ [cytosol] + ADP [cytosol] + Phosphate [cytosol]. L-carnitine transport via ABC system (periplasm), encoded by ECUMN_3003 and ECUMN_3004 and ECUMN_3005.
- L-Carnitine [periplasm] + H+ [periplasm] <=> L-Carnitine [cytosol] + H+ [cytosol]. L-carnitine outward transport (H+ antiport), encoded by ECUMN_4642.
- gamma-butyrobetaine [cytosol] + L-Carnitine [periplasm] => L-Carnitine [cytosol] + gamma-butyrobetaine [periplasm]. Carnitine/butyrobetaine antiporter (periplasm), encoded by ECUMN_0042.
- Cytosine [periplasm] + H+ [periplasm] => Cytosine [cytosol] + H+ [cytosol]. Cytosine transport in via proton symport (periplasm), encoded by ECUMN_0379.
- crotonobetaine [periplasm] + H2O [cytosol] + ATP [cytosol] => Phosphate [cytosol] + H+ [cytosol] + crotonobetaine [cytosol] + ADP [cytosol]. Crotonobetaine transport via ABC system (periplasm), encoded by ECUMN_3003 and ECUMN_3004 and ECUMN_3005.
- Cyanate [periplasm] + H+ [periplasm] => Cyanate [cytosol] + H+ [cytosol]. Cyanate transport via proton symport (periplasm), encoded by ECUMN_0384.
- D-Cysteine [periplasm] + ATP [cytosol] + H2O [cytosol] => H+ [cytosol] + Phosphate [cytosol] + D-Cysteine [cytosol] + ADP [cytosol]. D-cysteine uptake via ABC system (periplasm), no gene assigned.
- Cytidine [periplasm] + H+ [periplasm] => H+ [cytosol] + Cytidine [cytosol]. Cytidine transport in via proton symport (periplasm), encoded by ECUMN_2722 or ECUMN_3319.
- H+ [periplasm] + D-Lactate [periplasm] <=> H+ [cytosol] + D-Lactate [cytosol]. D-LACt2pp, encoded by ECUMN_3450.
- H+ [periplasm] + Deoxyadenosine [periplasm] => H+ [cytosol] + Deoxyadenosine [cytosol]. Deoxyadenosine transport in via proton symport (periplasm), encoded by ECUMN_3319 or ECUMN_2722.
- H+ [periplasm] + D-Alanine [periplasm] => D-Alanine [cytosol] + H+ [cytosol]. D-alanine transport in via proton symport (periplasm), encoded by ECUMN_4743.
- meso-2,6-Diaminoheptanedioate [periplasm] + H2O [cytosol] + ATP [cytosol] => Phosphate [cytosol] + H+ [cytosol] + ADP [cytosol] + meso-2,6-Diaminoheptanedioate [cytosol]. M-diaminopimelic acid ABC transport (periplasm), no gene assigned.
- H+ [periplasm] + Deoxycytidine [periplasm] => H+ [cytosol] + Deoxycytidine [cytosol]. Deoxycytidine transport in via proton symport (periplasm), encoded by ECUMN_2722 or ECUMN_3319.
- H+ [periplasm] + 2-Dehydro-3-deoxy-D-gluconate [periplasm] <=> 2-Dehydro-3-deoxy-D-gluconate [cytosol] + H+ [cytosol]. 2-dehydro-3-deoxy-D-gluconate transport via proton symport, reversible (periplasm), encoded by ECUMN_4438.
- Deoxyguanosine [periplasm] + H+ [periplasm] => H+ [cytosol] + Deoxyguanosine [cytosol]. Deoxyguanosine transport in via proton symport (periplasm), encoded by ECUMN_3319.
- Dihydroxyacetone [periplasm] <=> Dihydroxyacetone [cytosol]. Dihydroxyacetone transport via facilitated diffusion (periplasm), no gene assigned.
- H+ [periplasm] + Deoxyinosine [periplasm] => H+ [cytosol] + Deoxyinosine [cytosol]. Deoxyinosine transport in via proton symport (periplasm), encoded by ECUMN_3319.
- Dimethyl sulfoxide [periplasm] <=> Dimethyl sulfoxide [cytosol]. Dimethyl sulfoxide transport via diffusion (periplasm), spontaneous (no gene).
- H+ [periplasm] + D-Serine [periplasm] => D-Serine [cytosol] + H+ [cytosol]. D-serine transport in via proton symport (periplasm), encoded by ECUMN_4743.
- H+ [periplasm] + Deoxyuridine [periplasm] => Deoxyuridine [cytosol] + H+ [cytosol]. Deoxyuridine transport in via proton symport (periplasm), encoded by ECUMN_3319 or ECUMN_2722.
- H+ [periplasm] + Ethanolamine [periplasm] => Ethanolamine [cytosol] + H+ [cytosol]. Ethanolamine transport in via proton symport, no gene assigned.
- H2O [cytosol] + ATP [cytosol] + ethanesulfonate [periplasm] => Phosphate [cytosol] + ethanesulfonate [cytosol] + H+ [cytosol] + ADP [cytosol]. Ethanesulfonate transport via ABC system (periplasm), encoded by ECUMN_1132 and ECUMN_1129 and ECUMN_1130.
- Ethanol [periplasm] <=> Ethanol [cytosol]. Ethanol reversible transport via diffusion (periplasm), spontaneous (no gene).
- 2 Phosphate [cytosol] + D-Fructose 6-phosphate [periplasm] => 2 Phosphate [periplasm] + D-Fructose 6-phosphate [cytosol]. Fructose-6-phosphate transport via phosphate antiport (periplasm), encoded by ECUMN_4195.
- Formaldehyde [periplasm] <=> Formaldehyde [cytosol]. Formaldehyde transport via diffusion (periplasm), spontaneous (no gene).
- Enterochelin [cytosol] + H+ [periplasm] => Enterochelin [periplasm] + H+ [cytosol]. Enterochelin transport (secretion), encoded by ECUMN_0685.
- H+ [periplasm] + D-Fructuronate [periplasm] <=> H+ [cytosol] + D-Fructuronate [cytosol]. D-fructuronate transport via proton symport, reversible (periplasm), encoded by ECUMN_4928.
- Phosphoenolpyruvate [cytosol] + D-Fructose [periplasm] => Pyruvate [cytosol] + D-Fructose 6-phosphate [cytosol]. Fructose transport via PEP:Pyr PTS (f6p generating) (periplasm), encoded by ECUMN_2109 and ECUMN_2110 and ECUMN_2111 and ECUMN_2737 and ECUMN_2738.
- Phosphoenolpyruvate [cytosol] + D-Fructose [periplasm] => D-Fructose 1-phosphate [cytosol] + Pyruvate [cytosol]. D-fructose transport via PEP:Pyr PTS (periplasm), encoded by ECUMN_2503 and ECUMN_2505 and ECUMN_2737 and ECUMN_2738.
- H+ [periplasm] + L-Fucose [periplasm] <=> H+ [cytosol] + L-Fucose [cytosol]. L-fucose transport via proton symport (periplasm), encoded by ECUMN_3130.
- 2 H+ [periplasm] + Fumarate [periplasm] => Fumarate [cytosol] + 2 H+ [cytosol]. Fumarate transport via proton symport (2 H) (periplasm), encoded by ECUMN_4035.
- 3 H+ [periplasm] + Fumarate [periplasm] => Fumarate [cytosol] + 3 H+ [cytosol]. Fumarate transport via proton symport (3 H) (periplasm), encoded by ECUMN_4673 or ECUMN_4655 or ECUMN_0714.
- H2O [cytosol] + ATP [cytosol] + sn-Glycero-3-phosphocholine [periplasm] => H+ [cytosol] + Phosphate [cytosol] + ADP [cytosol] + sn-Glycero-3-phosphocholine [cytosol]. Sn-glycerol-3-phosphocholine transport via ABC system (periplasm), encoded by ECUMN_3914 and ECUMN_3915 and ECUMN_3912 and ECUMN_3913.
- H2O [cytosol] + ATP [cytosol] + sn-Glycero-3-phosphoethanolamine [periplasm] => H+ [cytosol] + ADP [cytosol] + Phosphate [cytosol] + sn-Glycero-3-phosphoethanolamine [cytosol]. Sn-glycerol-3-phosphoethanolamine transport via ABC system (periplasm), encoded by ECUMN_3914 and ECUMN_3915 and ECUMN_3912 and ECUMN_3913.
- H2O [cytosol] + ATP [cytosol] + Glycerophosphoglycerol [periplasm] => Phosphate [cytosol] + ADP [cytosol] + H+ [cytosol] + Glycerophosphoglycerol [cytosol]. Sn-glycerol-3-phosphoglycerol transport via ABC system (periplasm), encoded by ECUMN_3914 and ECUMN_3915 and ECUMN_3912 and ECUMN_3913.
- H2O [cytosol] + ATP [cytosol] + sn-Glycero-3-phospho-1-inositol [periplasm] => Phosphate [cytosol] + ADP [cytosol] + H+ [cytosol] + sn-Glycero-3-phospho-1-inositol [cytosol]. Sn-glycerol-3-phosphoethanolamine transport via ABC system (periplasm), encoded by ECUMN_3914 and ECUMN_3915 and ECUMN_3912 and ECUMN_3913.
- Glycerophosphoserine [periplasm] + ATP [cytosol] + H2O [cytosol] => Phosphate [cytosol] + Glycerophosphoserine [cytosol] + H+ [cytosol] + ADP [cytosol]. Sn-glycerol-3-phosphoserine transport via ABC system (periplasm), encoded by ECUMN_3914 and ECUMN_3915 and ECUMN_3912 and ECUMN_3913.
- D-Glucose 6-phosphate [periplasm] + 2 Phosphate [cytosol] => D-Glucose 6-phosphate [cytosol] + 2 Phosphate [periplasm]. Glucose-6-phosphate transport via phosphate antiport (periplasm), encoded by ECUMN_4195.
- H+ [periplasm] + L-Galactonate [periplasm] => L-Galactonate [cytosol] + H+ [cytosol]. L-galactonate transport via proton symport (periplasm), encoded by yjjL.
- D-Galactonate [periplasm] + H+ [periplasm] => H+ [cytosol] + D-Galactonate [cytosol]. D-galactonate transport via proton symport (periplasm), encoded by ECUMN_4222.
- H+ [periplasm] + D-Galactarate [periplasm] <=> D-Galactarate [cytosol] + H+ [cytosol]. D-galactarte transport via proton symport, reversible (periplasm), encoded by ECUMN_3118 or ECUMN_3609.
- Phosphoenolpyruvate [cytosol] + Galactitol [periplasm] => Pyruvate [cytosol] + Galactitol 1-phosphate [cytosol]. Galactitol transport via PEP:Pyr PTS (periplasm), encoded by ECUMN_2426 and ECUMN_2425 and ECUMN_2424 and ECUMN_2737 and ECUMN_2738.
- H+ [periplasm] + D-Galacturonate [periplasm] <=> H+ [cytosol] + D-Galacturonate [cytosol]. D-galacturonate transport via proton symport, reversible (periplasm), encoded by ECUMN_3577.
- H2O [cytosol] + ATP [cytosol] + D-Galactose [periplasm] => D-Galactose [cytosol] + Phosphate [cytosol] + ADP [cytosol] + H+ [cytosol]. D-galactose transport via ABC system (periplasm) (EC 3.6.3.17), encoded by (ECUMN_2482 and ECUMN_2483 and ECUMN_2481) or (ECUMN_4764 and ECUMN_4761 and ECUMN_4762 and ECUMN_4763).
- H+ [periplasm] + D-Galactose [periplasm] => D-Galactose [cytosol] + H+ [cytosol]. D-galactose transport in via proton symport (periplasm), encoded by ECUMN_3295.
- D-Glucosamine 6-phosphate [periplasm] + 2 Phosphate [cytosol] => 2 Phosphate [periplasm] + D-Glucosamine 6-phosphate [cytosol]. D-Glucosamine 6-phosphate transport via phosphate antiport (periplasm), encoded by ECUMN_4195.
- Phosphoenolpyruvate [cytosol] + D-Glucosamine [periplasm] => Pyruvate [cytosol] + D-Glucosamine 6-phosphate [cytosol]. D-glucosamine transport via PEP:Pyr PTS (periplasm), encoded by ECUMN_2109 and ECUMN_2110 and ECUMN_2111 and ECUMN_2737 and ECUMN_2738.
- H+ [periplasm] + D-Gluconate [periplasm] <=> H+ [cytosol] + D-Gluconate [cytosol]. D-gluconate transport via proton symport, reversible (periplasm), encoded by ECUMN_4928 or ECUMN_3899 or ECUMN_3874 or ECUMN_4797.
- H+ [periplasm] + D-Glucarate [periplasm] <=> H+ [cytosol] + D-Glucarate [cytosol]. D-glucarate transport via proton symport, reversible (periplasm), encoded by ECUMN_3609 or ECUMN_3118.
- D-Glucuronate [periplasm] + H+ [periplasm] <=> D-Glucuronate [cytosol] + H+ [cytosol]. D-glucuronate transport via proton symport, reversible (periplasm), encoded by ECUMN_4438 or ECUMN_3577.
- D-Glucose [periplasm] + H2O [cytosol] + ATP [cytosol] => Phosphate [cytosol] + ADP [cytosol] + H+ [cytosol] + D-Glucose [cytosol]. D-glucose transport via ABC system (periplasm) (EC 3.6.3.17), encoded by ECUMN_2482 and ECUMN_2483 and ECUMN_2481.
- Phosphoenolpyruvate [cytosol] + D-Glucose [periplasm] => D-Glucose 6-phosphate [cytosol] + Pyruvate [cytosol]. D-glucose transport via PEP:Pyr PTS (periplasm), encoded by (ECUMN_2739 and ECUMN_1911 and ECUMN_2737 and ECUMN_2738) or (ECUMN_2739 and ECUMN_1279 and ECUMN_2737 and ECUMN_2738) or (ECUMN_2109 and ECUMN_2110 and ECUMN_2111 and ECUMN_2737 and ECUMN_2738).
- D-Glucose [periplasm] + H+ [periplasm] => D-Glucose [cytosol] + H+ [cytosol]. D-glucose transport in via proton symport (periplasm), encoded by ECUMN_3295.
- ATP [cytosol] + L-Glutamine [periplasm] + H2O [cytosol] => Phosphate [cytosol] + L-Glutamine [cytosol] + H+ [cytosol] + ADP [cytosol]. L-glutamine transport via ABC system (periplasm) (EC 3.6.3.21), encoded by ECUMN_0955 and ECUMN_0954 and ECUMN_0953.
- H2O [cytosol] + ATP [cytosol] + L-Glutamate [periplasm] => L-Glutamate [cytosol] + Phosphate [cytosol] + ADP [cytosol] + H+ [cytosol]. L-glutamate transport via ABC system (periplasm) (EC 3.6.3.21), encoded by ECUMN_0749 and ECUMN_0748 and ECUMN_0747 and ECUMN_0746.
- L-Glutamate [periplasm] + 4-Aminobutanoate [cytosol] <=> L-Glutamate [cytosol] + 4-Aminobutanoate [periplasm]. 4-aminobutyrate/glutamate antiport (periplasm), encoded by ECUMN_1746.
- H+ [periplasm] + 4-Aminobutanoate [periplasm] => 4-Aminobutanoate [cytosol] + H+ [cytosol]. 4-aminobutyrate transport in via proton symport (periplasm), encoded by ECUMN_2987.
- L-Glutamate [periplasm] + H+ [periplasm] <=> L-Glutamate [cytosol] + H+ [cytosol]. L-glutamate transport via proton symport, reversible (periplasm), encoded by ECUMN_4613.
- Sodium [periplasm] + L-Glutamate [periplasm] => L-Glutamate [cytosol] + Sodium [cytosol]. Na+/glutamate symport (periplasm), encoded by ECUMN_4169.
- D-Glyceraldehyde [periplasm] <=> D-Glyceraldehyde [cytosol]. Glyceraldehyde facilitated diffusion (periplasm), encoded by ECUMN_4455.
- H2O [cytosol] + ATP [cytosol] + Glycine betaine [periplasm] => Phosphate [cytosol] + ADP [cytosol] + H+ [cytosol] + Glycine betaine [cytosol]. Glycine betaine transport via ABC system (periplasm), encoded by ECUMN_2462 and ECUMN_2463 and ECUMN_2464 and ECUMN_2465.
- H+ [periplasm] + Glycine betaine [periplasm] => Glycine betaine [cytosol] + H+ [cytosol]. Glycine betaine transport via proton symport (periplasm), encoded by ECUMN_4642.
- Glycerol 2-phosphate [periplasm] + ATP [cytosol] + H2O [cytosol] => Phosphate [cytosol] + Glycerol 2-phosphate [cytosol] + H+ [cytosol] + ADP [cytosol]. Sn-Glycerol 2-phosphate transport via ABC system (periplasm), encoded by ECUMN_3914 and ECUMN_3915 and ECUMN_3912 and ECUMN_3913.
- H2O [cytosol] + Glycerol 3-phosphate [periplasm] + ATP [cytosol] => H+ [cytosol] + Phosphate [cytosol] + Glycerol 3-phosphate [cytosol] + ADP [cytosol]. Sn-Glycerol 3-phosphate transport via ABC system (periplasm) (EC 3.6.3.20), encoded by ECUMN_3914 and ECUMN_3915 and ECUMN_3912 and ECUMN_3913.
- Phosphate [cytosol] + Glycerol 3-phosphate [periplasm] => Phosphate [periplasm] + Glycerol 3-phosphate [cytosol]. Glycerol-3-phosphate : phosphate antiporter (periplasm), encoded by ECUMN_2580.
- H+ [periplasm] + (R)-Glycerate [periplasm] <=> (R)-Glycerate [cytosol] + H+ [cytosol]. D-glycerate transport via proton symport, reversible (periplasm), encoded by ECUMN_3118 or ECUMN_3609.
- H+ [periplasm] + Glycolate [periplasm] <=> Glycolate [cytosol] + H+ [cytosol]. Glycolate transport via proton symport, reversible (periplasm), encoded by ECUMN_3450.
- Sodium [periplasm] + Glycolate [periplasm] => Glycolate [cytosol] + Sodium [cytosol]. Glycolate transport via sodium symport (periplasm), encoded by ECUMN_4603.
- Glycerol [cytosol] <=> Glycerol [periplasm]. Glycerol transport via channel (periplasm), encoded by ECUMN_4455 (can also be spontaneous).
- Glycine [periplasm] + H+ [periplasm] => H+ [cytosol] + Glycine [cytosol]. Glycine transport in via proton symport (periplasm), encoded by ECUMN_4743.
- Glycine [periplasm] + H+ [periplasm] <=> H+ [cytosol] + Glycine [cytosol]. GLYt2rpp, no gene assigned.
- Sodium [periplasm] + Glycine [periplasm] => Glycine [cytosol] + Sodium [cytosol]. Glycine transport in via sodium symport (periplasm), encoded by ECUMN_0007.
- H+ [periplasm] + Guanosine [periplasm] => H+ [cytosol] + Guanosine [cytosol]. Guanosine transport in via proton symport (periplasm), encoded by ECUMN_3319.
- H+ [periplasm] + Guanine [periplasm] => H+ [cytosol] + Guanine [cytosol]. Guanine transport in via proton symport (periplasm), encoded by ECUMN_4170.
- Guanine [periplasm] <=> Guanine [cytosol]. Guanine transport via diffusion (periplasm), no gene assigned.
- H2O [periplasm] <=> H2O [cytosol]. H2O transport via diffusion (periplasm), encoded by ECUMN_1070 (can also be spontaneous).
- Hydrogen sulfide [cytosol] => Hydrogen sulfide [periplasm]. H2s transport (periplasm), spontaneous (no gene).
- H2 [periplasm] <=> H2 [cytosol]. Hydrogen transport diffusion (periplasm), spontaneous (no gene).
- H+ [periplasm] + 3-hydroxycinnamic acid [periplasm] <=> H+ [cytosol] + 3-hydroxycinnamic acid [cytosol]. 3-hydroxycinnamic acid transport via proton symport, reversible (periplasm), encoded by ECUMN_0396.
- Hexanoate (n-C6:0) [periplasm] + H+ [periplasm] <=> H+ [cytosol] + Hexanoate (n-C6:0) [cytosol]. Hexanoate transport via proton symport, reversible (periplasm), encoded by ECUMN_2561.
- H2O [cytosol] + ATP [cytosol] + L-Histidine [periplasm] => Phosphate [cytosol] + L-Histidine [cytosol] + H+ [cytosol] + ADP [cytosol]. L-histidine transport via ABC system (periplasm) (EC 3.6.3.21), encoded by ECUMN_2649 and ECUMN_2647 and ECUMN_2646 and ECUMN_2648.
- L-Histidine [periplasm] + H+ [periplasm] <=> H+ [cytosol] + L-Histidine [cytosol]. L-histidine reversible transport via proton symport (periplasm), encoded by ECUMN_0109.
- H+ [periplasm] + L-Homoserine [cytosol] => L-Homoserine [periplasm] + H+ [cytosol]. L-homoserineserine efflux via proton symport, encoded by ECUMN_0957 or ECUMN_4350.
- 3-(3-hydroxy-phenyl)propionate [periplasm] + H+ [periplasm] <=> H+ [cytosol] + 3-(3-hydroxy-phenyl)propionate [cytosol]. 3-(3-hydroxyphenyl)propionate transport via proton symport, reversible (periplasm), encoded by ECUMN_0396.
- Hypoxanthine [periplasm] <=> Hypoxanthine [cytosol]. Hypoxanthine transport (periplasm), no gene assigned.
- H+ [periplasm] + L-Idonate [periplasm] <=> H+ [cytosol] + L-Idonate [cytosol]. L-idonate transport via proton symport, reversible (periplasm) (EC 3.6.3), encoded by ECUMN_4797.
- H2O [cytosol] + ATP [cytosol] + L-Isoleucine [periplasm] => Phosphate [cytosol] + ADP [cytosol] + L-Isoleucine [cytosol] + H+ [cytosol]. L-isoleucine transport via ABC system (periplasm), encoded by ECUMN_3916 and ECUMN_3917 and ECUMN_3919 and ECUMN_3922 and ECUMN_3918.
- L-Isoleucine [periplasm] + H+ [periplasm] <=> L-Isoleucine [cytosol] + H+ [cytosol]. L-isoleucine reversible transport via proton symport (periplasm), encoded by ECUMN_0438.

Subsystem: Transport, Inner Membrane